A KEGG organism pathway
Organism: Serratia sp. AS13 (Prokaryotes > Bacteria > Enterobacteria > Serratia)
Derived from the reference map by orthology, which does not show that the pathway is active here.

Reaction sequence 1:
Step 1: L-Glutamine => Carbamoyl phosphate. 2 ATP + L-Glutamine + HCO3- + H2O <=> 2 ADP + Orthophosphate + L-Glutamate + Carbamoyl phosphate (R00575, EC 6.3.5.5). Catalysed by carbamoyl-phosphate synthase large subunit: SerAS13_0648; carbamoyl-phosphate synthase small subunit: SerAS13_0647.
Step 2: Carbamoyl phosphate => N-Carbamoyl-L-aspartate. Carbamoyl phosphate + L-Aspartate <=> Orthophosphate + N-Carbamoyl-L-aspartate (R01397, EC 2.1.3.2). Catalysed by aspartate carbamoyltransferase catalytic subunit: SerAS13_0486; aspartate carbamoyltransferase regulatory subunit: SerAS13_0485.
Step 3: N-Carbamoyl-L-aspartate <=> (S)-Dihydroorotate. (S)-Dihydroorotate + H2O <=> N-Carbamoyl-L-aspartate (R01993, EC 3.5.2.3). Catalysed by dihydroorotase: SerAS13_1842, SerAS13_4482.
Step 4: (S)-Dihydroorotate <=> Orotate. (S)-Dihydroorotate + Quinone <=> Orotate + Hydroquinone (R01868, EC 1.3.5.2). Catalysed by dihydroorotate dehydrogenase: SerAS13_1713.
Step 5: Orotate + 5-Phospho-alpha-D-ribose 1-diphosphate <=> Orotidine 5'-phosphate. Orotidine 5'-phosphate + Diphosphate <=> Orotate + 5-Phospho-alpha-D-ribose 1-diphosphate (R01870, EC 2.4.2.10). Catalysed by orotate phosphoribosyltransferase: SerAS13_4944.
Step 6: Orotidine 5'-phosphate => UMP. Orotidine 5'-phosphate <=> UMP + CO2 (R00965, EC 4.1.1.23). Catalysed by orotidine-5'-phosphate decarboxylase: SerAS13_2644.

Reaction sequence 2:
Step 1: UDP => dUDP. dUDP + Thioredoxin disulfide + H2O <=> Thioredoxin + UDP (R02018, EC 1.17.4.1). Catalysed by ribonucleoside-diphosphate reductase alpha chain: SerAS13_3469, SerAS13_3917; ribonucleoside-diphosphate reductase beta chain: SerAS13_3470, SerAS13_3918.
Step 2: dUDP <=> dUTP. ATP + dUDP <=> ADP + dUTP (R02331, EC 2.7.4.6). Catalysed by nucleoside-diphosphate kinase: SerAS13_3818.
Step 3: dUTP => dUMP. dUTP + H2O <=> dUMP + Diphosphate (R02100, EC 3.6.1.23). Catalysed by dUTP diphosphatase: SerAS13_4942.
Step 4: dUMP => dTMP. dUMP + 5,10-Methylenetetrahydrofolate <=> Dihydrofolate + dTMP (R02101, EC 2.1.1.45). Catalysed by thymidylate synthase: SerAS13_4011.
Step 5: dTMP => dTDP. ATP + dTMP <=> ADP + dTDP (R02094, EC 2.7.4.9). Catalysed by dTMP kinase: SerAS13_1858.
Step 6: dTDP <=> dTTP. ATP + dTDP <=> ADP + dTTP (R02093, EC 2.7.4.6). Catalysed by nucleoside-diphosphate kinase: SerAS13_3818.

Reaction sequence 3:
Step 1: UMP <=> UDP. ATP + UMP <=> ADP + UDP (R00158, EC 2.7.4.22). Catalysed by uridylate kinase: SerAS13_3978.
Step 2: UDP <=> UTP. ATP + UDP <=> ADP + UTP (R00156, EC 2.7.4.6). Catalysed by nucleoside-diphosphate kinase: SerAS13_3818.
Step 3: UTP => CTP. ATP + UTP + Ammonia <=> ADP + Orthophosphate + CTP (R00571, EC 6.3.4.2). Catalysed by CTP synthase: SerAS13_0729. Alternatively: ATP + UTP + L-Glutamine + H2O <=> ADP + Orthophosphate + CTP + L-Glutamate (R00573, EC 6.3.4.2). Catalysed by CTP synthase: SerAS13_0729.
Step 4: CTP <=> CDP. ATP + CDP <=> ADP + CTP (R00570, EC 2.7.4.6). Catalysed by nucleoside-diphosphate kinase: SerAS13_3818.

Reaction sequence 4:
Step 1: Uracil => (Z)-3-Ureidoacrylate peracid. Uracil + Reduced FMN + Oxygen <=> (Z)-3-Ureidoacrylate peracid + FMN (R09936, EC 1.14.99.46). Catalysed by pyrimidine oxygenase: SerAS13_1769; flavin reductase: SerAS13_1765.
Step 2: (Z)-3-Ureidoacrylate peracid => (Z)-3-Peroxyaminoacrylate. (Z)-3-Ureidoacrylate peracid + H2O <=> (Z)-3-Peroxyaminoacrylate + Carbamate (R09947, EC 3.5.1.110). Catalysed by ureidoacrylate peracid hydrolase: SerAS13_1768.
Step 3: (Z)-3-Peroxyaminoacrylate <=> Aminoacrylate (R09982). Catalysed by aminoacrylate peracid reductase: SerAS13_1767.
Step 4: Aminoacrylate => 3-Oxopropanoate. Aminoacrylate + H2O <=> 3-Oxopropanoate + Ammonia (R09983, EC 3.5.1.-). Catalysed by aminoacrylate hydrolase: SerAS13_1766.
Step 5: 3-Oxopropanoate => 3-Hydroxypropanoate. 3-Hydroxypropanoate + NADP+ <=> 3-Oxopropanoate + NADPH + H+ (R09289, EC 1.1.1.-). Catalysed by 3-hydroxy acid dehydrogenase / malonic semialdehyde reductase: SerAS13_2242.

Reaction sequence 5:
Step 1: ADP => dADP. dADP + Thioredoxin disulfide + H2O <=> Thioredoxin + ADP (R02017, EC 1.17.4.1). Catalysed by ribonucleoside-diphosphate reductase alpha chain: SerAS13_3469, SerAS13_3917; ribonucleoside-diphosphate reductase beta chain: SerAS13_3470, SerAS13_3918.
Step 2: dADP => dATP. ATP + dADP <=> ADP + dATP (R01137, EC 2.7.4.6). Catalysed by nucleoside-diphosphate kinase: SerAS13_3818.
Step 3: New starting compound: GDP => dGDP. dGDP + Thioredoxin disulfide + H2O <=> GDP + Thioredoxin (R02019, EC 1.17.4.1). Catalysed by ribonucleoside-diphosphate reductase alpha chain: SerAS13_3469, SerAS13_3917; ribonucleoside-diphosphate reductase beta chain: SerAS13_3470, SerAS13_3918.
Step 4: dGDP => dGTP. ATP + dGDP <=> ADP + dGTP (R01857, EC 2.7.4.6). Catalysed by nucleoside-diphosphate kinase: SerAS13_3818.
Step 5: New starting compound: CDP => dCDP. dCDP + Thioredoxin disulfide + H2O <=> Thioredoxin + CDP (R02024, EC 1.17.4.1). Catalysed by ribonucleoside-diphosphate reductase alpha chain: SerAS13_3469, SerAS13_3917; ribonucleoside-diphosphate reductase beta chain: SerAS13_3470, SerAS13_3918.
Step 6: dCDP <=> dCTP. ATP + dCDP <=> ADP + dCTP (R02326, EC 2.7.4.6). Catalysed by nucleoside-diphosphate kinase: SerAS13_3818.
Step 7: New starting compound: UDP => dUDP. Reaction R02018 (SerAS13_3469, SerAS13_3917, SerAS13_3470, SerAS13_3918), as in step 1 of reaction sequence 2.
Step 8: dUDP <=> dUTP. Reaction R02331 (SerAS13_3818), as in step 2 of reaction sequence 2.

Further reactions:
3-Ureidopropionate => beta-Alanine. 3-Ureidopropionate + H2O <=> beta-Alanine + CO2 + Ammonia (R00905, EC 3.5.1.6). Catalysed by beta-ureidopropionase / N-carbamoyl-L-amino-acid hydrolase: SerAS13_2561.
(R)-3-Ureidoisobutyrate => (R)-3-Amino-2-methylpropanoate. (R)-3-Ureidoisobutyrate + H2O <=> (R)-3-Amino-2-methylpropanoate + CO2 + Ammonia (R04666, EC 3.5.1.6). Catalysed by beta-ureidopropionase / N-carbamoyl-L-amino-acid hydrolase: SerAS13_2561.
Uracil => UMP. UMP + Diphosphate <=> Uracil + 5-Phospho-alpha-D-ribose 1-diphosphate (R00966, EC 2.4.2.9). Catalysed by uracil phosphoribosyltransferase: SerAS13_3732.
UMP => Uridine. UMP + H2O <=> Uridine + Orthophosphate (R00963, EC 3.1.3.5). Catalysed by 5'-nucleotidase: SerAS13_1196; 5'/3'-nucleotidase: SerAS13_0753; 5'-nucleotidase / UDP-sugar diphosphatase: SerAS13_1075.
Uridine => UMP. ATP + Uridine <=> ADP + UMP (R00964, EC 2.7.1.48). Catalysed by uridine kinase: SerAS13_1546.
Uracil <=> Pseudouridine 5'-phosphate. Uracil + D-Ribose 5-phosphate <=> Pseudouridine 5'-phosphate + H2O (R01055, EC 4.2.1.70). Catalysed by pseudouridylate synthase: SerAS13_1927.
UMP => Uracil. UMP + H2O <=> Uracil + D-Ribose 5-phosphate (R12955, EC 3.2.2.10). Catalysed by pyrimidine/purine-5'-nucleotide nucleosidase: SerAS13_3991.
Uridine => UMP. UTP + Uridine <=> UDP + UMP (R00967). Catalysed by uridine kinase: SerAS13_1546.
Uridine => UMP. GTP + Uridine <=> GDP + UMP (R00968, EC 2.7.1.48). Catalysed by uridine kinase: SerAS13_1546.
Uridine => UMP. ITP + Uridine <=> IDP + UMP (R00970). Catalysed by uridine kinase: SerAS13_1546.
Uridine => Uracil. Uridine + H2O <=> Uracil + D-Ribose (R01080, EC 3.2.2.3). Catalysed by pyrimidine-specific ribonucleoside hydrolase: SerAS13_1182; inosine/uridine nucleosidase: SerAS13_4503.
Uridine <=> Uracil. Uridine + Orthophosphate <=> Uracil + alpha-D-Ribose 1-phosphate (R01876, EC 2.4.2.2, 2.4.2.3). Catalysed by uridine phosphorylase: SerAS13_0199; purine/pyrimidine-nucleoside phosphorylase: SerAS13_0948.
Uridine => UMP. dGTP + Uridine <=> dGDP + UMP (R01880). Catalysed by uridine kinase: SerAS13_1546.
Uridine => UMP. dTTP + Uridine <=> dTDP + UMP (R02097). Catalysed by uridine kinase: SerAS13_1546.
Uridine => UMP. dCTP + Uridine <=> dCDP + UMP (R02327). Catalysed by uridine kinase: SerAS13_1546.
Uridine => UMP. dUTP + Uridine <=> dUDP + UMP (R02332). Catalysed by uridine kinase: SerAS13_1546.
dUMP => dUDP. ATP + dUMP <=> ADP + dUDP (R02098, EC 2.7.4.9). Catalysed by dTMP kinase: SerAS13_1858.
dUMP => Deoxyuridine. dUMP + H2O <=> Deoxyuridine + Orthophosphate (R02102, EC 3.1.3.5, 3.1.3.89). Catalysed by 5'-nucleotidase: SerAS13_1196; 5'/3'-nucleotidase: SerAS13_0753; 5'-nucleotidase: SerAS13_3445; 5'-deoxynucleotidase: SerAS13_3511; 5'-nucleotidase / UDP-sugar diphosphatase: SerAS13_1075.
Deoxyuridine => dUMP. ATP + Deoxyuridine <=> ADP + dUMP (R02099, EC 2.7.1.21). Catalysed by thymidine kinase: SerAS13_2737.
Deoxyuridine <=> Uracil. Deoxyuridine + Orthophosphate <=> Uracil + 2-Deoxy-D-ribose 1-phosphate (R02484, EC 2.4.2.3, 2.4.2.4). Catalysed by uridine phosphorylase: SerAS13_0199; thymidine phosphorylase: SerAS13_0602.
dTMP => Thymidine. dTMP + H2O <=> Thymidine + Orthophosphate (R01569, EC 3.1.3.5, 3.1.3.89). Catalysed by 5'-nucleotidase: SerAS13_1196; 5'/3'-nucleotidase: SerAS13_0753; 5'-nucleotidase: SerAS13_3445; 5'-deoxynucleotidase: SerAS13_3511; 5'-nucleotidase / UDP-sugar diphosphatase: SerAS13_1075.
Thymidine => dTMP. ATP + Thymidine <=> ADP + dTMP (R01567, EC 2.7.1.21). Catalysed by thymidine kinase: SerAS13_2737.
dTMP => Thymine. dTMP + H2O <=> Thymine + 2-Deoxy-D-ribose 1-phosphate (R12956, EC 3.2.2.10). Catalysed by pyrimidine/purine-5'-nucleotide nucleosidase: SerAS13_3991.
Thymidine <=> Thymine + 2-Deoxy-D-ribose 1-phosphate. Thymidine + Orthophosphate <=> Thymine + 2-Deoxy-D-ribose 1-phosphate (R01570, EC 2.4.2.2, 2.4.2.4). Catalysed by thymidine phosphorylase: SerAS13_0602; purine/pyrimidine-nucleoside phosphorylase: SerAS13_0948.
dTTP => dTMP. dTTP + H2O <=> dTMP + Diphosphate (R11323, EC 3.6.1.9, 3.6.1.-). Catalysed by nucleoside triphosphate diphosphatase: SerAS13_0728; nucleoside triphosphate pyrophosphatase: SerAS13_4513.
Ureidoacrylate => Aminoacrylate + Carbamate. Ureidoacrylate + H2O <=> Aminoacrylate + Carbamate (R09980, EC 3.5.1.110). Catalysed by ureidoacrylate peracid hydrolase: SerAS13_1768.
UTP => UMP. UTP + H2O <=> UMP + Diphosphate (R00662, EC 3.6.1.9, 3.6.1.-). Catalysed by nucleoside triphosphate diphosphatase: SerAS13_0728; nucleoside triphosphate pyrophosphatase: SerAS13_4513; UTP pyrophosphatase: SerAS13_4420.
UTP => dUTP. UTP + Formate <=> dUTP + CO2 + H2O (R11635, EC 1.1.98.6). Catalysed by ribonucleoside-triphosphate reductase (formate): SerAS13_0470.
CTP => CMP. CTP + H2O <=> CMP + Diphosphate (R00515, EC 3.6.1.65, 3.6.1.9, 3.6.1.-). Catalysed by nucleoside triphosphate diphosphatase: SerAS13_0728; nucleoside triphosphate pyrophosphatase: SerAS13_4513; (d)CTP diphosphatase: SerAS13_2749.
CMP => Cytosine. CMP + H2O <=> Cytosine + D-Ribose 5-phosphate (R00510, EC 3.2.2.10). Catalysed by pyrimidine/purine-5'-nucleotide nucleosidase: SerAS13_3991.
Cytosine => Uracil. Cytosine + H2O <=> Uracil + Ammonia (R00974, EC 3.5.4.1). Catalysed by cytosine/creatinine deaminase: SerAS13_4687.
Cytosine <=> Cytidine. Cytidine + Orthophosphate <=> Cytosine + alpha-D-Ribose 1-phosphate (R02296, EC 2.4.2.2). Catalysed by purine/pyrimidine-nucleoside phosphorylase: SerAS13_0948.
Cytidine => CMP. ATP + Cytidine <=> ADP + CMP (R00513, EC 2.7.1.48). Catalysed by uridine kinase: SerAS13_1546.
CMP => Cytidine. CMP + H2O <=> Cytidine + Orthophosphate (R00511, EC 3.1.3.5). Catalysed by 5'-nucleotidase: SerAS13_1196; 5'/3'-nucleotidase: SerAS13_0753; 5'-nucleotidase / UDP-sugar diphosphatase: SerAS13_1075.
Cytidine => CMP. UTP + Cytidine <=> UDP + CMP (R00516). Catalysed by uridine kinase: SerAS13_1546.
CMP <=> CDP. ATP + CMP <=> ADP + CDP (R00512, EC 2.7.4.25). Catalysed by CMP/dCMP kinase: SerAS13_1680.
dCTP => dCMP. dCTP + H2O <=> dCMP + Diphosphate (R01668, EC 3.6.1.65). Catalysed by (d)CTP diphosphatase: SerAS13_2749.
dCMP => Deoxycytidine. dCMP + H2O <=> Deoxycytidine + Orthophosphate (R01664, EC 3.1.3.5, 3.1.3.89). Catalysed by 5'-nucleotidase: SerAS13_1196; 5'/3'-nucleotidase: SerAS13_0753; 5'-nucleotidase: SerAS13_3445; 5'-deoxynucleotidase: SerAS13_3511; 5'-nucleotidase / UDP-sugar diphosphatase: SerAS13_1075.
dCMP <=> dCDP. ATP + dCMP <=> ADP + dCDP (R01665, EC 2.7.4.25). Catalysed by CMP/dCMP kinase: SerAS13_1680.
2'-Deoxy-5-hydroxymethylcytidine-5'-diphosphate => 2'-Deoxy-5-hydroxymethylcytidine-5'-triphosphate. 2'-Deoxy-5-hydroxymethylcytidine-5'-diphosphate + ATP <=> 2'-Deoxy-5-hydroxymethylcytidine-5'-triphosphate + ADP (R00139, EC 2.7.4.6). Catalysed by nucleoside-diphosphate kinase: SerAS13_3818.
Deoxycytidine => Deoxyuridine. Deoxycytidine + H2O <=> Deoxyuridine + Ammonia (R02485, EC 3.5.4.5). Catalysed by cytidine deaminase: SerAS13_1538.
dCTP => dUTP. dCTP + H2O <=> dUTP + Ammonia (R02325, EC 3.5.4.13). Catalysed by dCTP deaminase: SerAS13_1547.
Cytidine => CMP. GTP + Cytidine <=> GDP + CMP (R00517, EC 2.7.1.48). Catalysed by uridine kinase: SerAS13_1546.
Cytidine => CMP. dATP + Cytidine <=> dADP + CMP (R01548). Catalysed by uridine kinase: SerAS13_1546.
Cytidine => Uridine. Cytidine + H2O <=> Uridine + Ammonia (R01878, EC 3.5.4.5). Catalysed by cytidine deaminase: SerAS13_1538.
Cytidine => CMP. dGTP + Cytidine <=> dGDP + CMP (R02091). Catalysed by uridine kinase: SerAS13_1546.
Cytidine => Cytosine. Cytidine + H2O <=> Cytosine + D-Ribose (R02137, EC 3.2.2.8). Catalysed by pyrimidine-specific ribonucleoside hydrolase: SerAS13_1182.
Cytidine => CMP. dCTP + Cytidine <=> dCDP + CMP (R02371). Catalysed by uridine kinase: SerAS13_1546.
Cytidine => CMP. dUTP + Cytidine <=> dUDP + CMP (R02372). Catalysed by uridine kinase: SerAS13_1546.
CTP => dCTP. CTP + Formate <=> dCTP + CO2 + H2O (R11636, EC 1.1.98.6). Catalysed by ribonucleoside-triphosphate reductase (formate): SerAS13_0470.
5-Methylcytosine => Thymine. 5-Methylcytosine + H2O <=> Thymine + Ammonia (R01411, EC 3.5.4.1). Catalysed by cytosine/creatinine deaminase: SerAS13_4687.
Pseudouridine => Pseudouridine 5'-phosphate. ATP + Pseudouridine <=> ADP + Pseudouridine 5'-phosphate (R03315, EC 2.7.1.83). Catalysed by pseudouridine kinase: SerAS13_1926.
2',3'-Cyclic UMP => 3'-UMP. 2',3'-Cyclic UMP + H2O <=> 3'-UMP (R03538, EC 3.1.4.16). Catalysed by 2',3'-cyclic-nucleotide 2'-phosphodiesterase / 3'-nucleotidase: SerAS13_0393, SerAS13_1243.
3'-UMP => Uridine. 3'-UMP + H2O <=> Uridine + Orthophosphate (R01877, EC 3.1.3.6). Catalysed by 2',3'-cyclic-nucleotide 2'-phosphodiesterase / 3'-nucleotidase: SerAS13_0393, SerAS13_1243; 5'/3'-nucleotidase: SerAS13_0753.
2',3'-Cyclic CMP => 3'-CMP. 2',3'-Cyclic CMP + H2O <=> 3'-CMP (R03929, EC 3.1.4.16). Catalysed by 2',3'-cyclic-nucleotide 2'-phosphodiesterase / 3'-nucleotidase: SerAS13_0393, SerAS13_1243.
3'-CMP => Cytidine. 3'-CMP + H2O <=> Cytidine + Orthophosphate (R02370, EC 3.1.3.6). Catalysed by 2',3'-cyclic-nucleotide 2'-phosphodiesterase / 3'-nucleotidase: SerAS13_0393, SerAS13_1243; 5'/3'-nucleotidase: SerAS13_0753.

Name of this pathway: Pyrimidine metabolism - Serratia sp. AS13
KEGG pathway sra00240
Class: Metabolism > Nucleotide metabolism

Modules complete in this genome:
De novo pyrimidine biosynthesis, glutamine (+ PRPP) => UMP (M00051)
Pyrimidine ribonucleotide biosynthesis, UMP => UDP/UTP,CDP/CTP (M00052)
Deoxyribonucleotide biosynthesis, ADP/GDP/CDP/UDP => dATP/dGTP/dCTP/dUTP (M00053)
Pyrimidine deoxyribonucleotide biosynthesis, UDP => dTTP (M00938)
Pyrimidine degradation, uracil => 3-hydroxypropanoate (M00939)
